One subsystem of 895 (emmaatlls/git_repository_emma), a genome-scale metabolic model of an organism or community that the file does not name: 4 reactions and 4 genes.
The model file names no subsystems; reactions are grouped by the subsystem or pathway that their identifiers have in BiGG, VMH, KEGG or MetaCyc, so a group may be only a fragment of its pathway.

- H+ + L-Tryptophan -> CO2 + Tryptamine cytosol in the cytosol. L-Tryptophan decarboxy-lyase (EC 4.1.1.28), no gene assigned.
- H2O + O2 + Tryptamine cytosol -> Hydrogen peroxide + Indole 3 acetaldehyde + Ammonium in the cytosol. Tryptamine:oxygen oxidoreductase(deaminating)(flavin-containing) (EC 1.4.3.21, 1.4.3.22, 1.4.3.4, 1.4.3.5, 1.4.3.6, 1.5.3.17), encoded by OKGECE_01744.
- H2O + Indole 3 acetaldehyde + NAD+ -> 2 H+ + Indole 3 acetate + NADH in the cytosol. Aldehyde dehydrogenase (indole-3-acetaldehyde, NAD) (EC 1.2.1.3), encoded by OKGECE_03039 or OKGECE_03295.
- 2 Oxoadipate + CoA + NAD+ -> CO2 + Glutaryl-CoA mitochondria + NADH in the cytosol. ODH2E, encoded by OKGECE_03600.

Subsystem: Tryptophan metabolism